Biosynthesis of unsaturated fatty acids - Aeromonas hydrophila AH10
KEGG pathway ahi01040
Organism: Aeromonas hydrophila AH10 (Prokaryotes > Bacteria > other Gammaproteobacteria > Aeromonas)
Derived from the reference map by orthology, which does not show that the pathway is active here.
Class: Metabolism > Lipid metabolism

[Reactions]
Palmitoyl-CoA => Hexadecanoic acid. Palmitoyl-CoA + H2O <=> CoA + Hexadecanoic acid (R01274, EC 3.1.2.2, 3.1.2.20, 3.1.2.-). Catalysed by acyl-CoA thioesterase I: VU14_04275; acyl-CoA thioesterase II: VU14_07240; acyl-CoA thioesterase: VU14_14745.
Stearoyl-CoA => Oleoyl-CoA. Stearoyl-CoA + 2 Ferrocytochrome b5 + Oxygen + 2 H+ <=> Oleoyl-CoA + 2 Ferricytochrome b5 + 2 H2O (R02222, EC 1.14.19.1). Catalysed by stearoyl-CoA desaturase (Delta-9 desaturase): VU14_20665.
Palmitoyl-CoA => Palmitoleoyl-CoA. Palmitoyl-CoA + 2 Ferrocytochrome b5 + Oxygen + 2 H+ <=> Palmitoleoyl-CoA + 2 Ferricytochrome b5 + 2 H2O (R12173, EC 1.14.19.1). Catalysed by stearoyl-CoA desaturase (Delta-9 desaturase): VU14_20665.
